One subsystem of AGORA2 Campylobacter coli 1148, a genome-scale metabolic model of Campylobacter coli 1148, version 2.01: 100 reactions and 7 genes.

1. 2-methylpropionyl-ACPmalonyl-[acyl-carrier-protein] C-acyltransferase (decarboxylating), EC 2.3.1.41
   2-methylpropionyl-ACP,isobutyryl-ACP + H+ + Malonyl-[acyl-carrier protein] -> 4-methyl-3-oxo-pentanoyl-ACP + acyl carrier protein + CO2  (cytosol)
   Genes: CCO25_RS01010 and (CCO25_RS02230 or CCO25_RS02360)

2. 4-methyl-3-oxo-pentanoyl-ACPNADP+ oxidoreductase, EC 1.1.1.100
   4-methyl-3-oxo-pentanoyl-ACP + H+ + NADPH <-> 4-methyl-3-hydroxy-pentanoyl-ACP + NADP+  (cytosol)
   Genes: CCO25_RS01030 or CCO25_RS04160

3. acyl-[acyl-carrier-protein] synthetase  (n-C12:0), EC 6.2.1.20
   acyl carrier protein + ATP + laurate -> AMP + Dodecanoyl-ACP (n-C12:0ACP) + Diphosphate  (cytosol)

4. 3-oxoacyl-[acyl-carrier-protein] synthase (n-C14:0), EC 2.3.1.41
   Dodecanoyl-ACP (n-C12:0ACP) + H+ + Malonyl-[acyl-carrier protein] -> 3-Oxotetradecanoyl-[acyl-carrier protein] + acyl carrier protein + CO2  (cytosol)
   Genes: (CCO25_RS02360 or CCO25_RS02230) and CCO25_RS01010

5. 3-oxoacyl-[acyl-carrier-protein] reductase (n-C14:0), EC 1.1.1.100
   3-Oxotetradecanoyl-[acyl-carrier protein] + H+ + NADPH <-> (R)-3-Hydroxytetradecanoyl-[acyl-carrier protein] + NADP+  (cytosol)
   Genes: (CCO25_RS04160 or CCO25_RS01030) or WP_002782188.1

6. 3-hydroxyacyl-[acyl-carrier-protein] dehydratase (n-C14:0), EC 4.2.1.59
   (R)-3-Hydroxytetradecanoyl-[acyl-carrier protein] -> H2O + trans-Tetradec-2-enoyl-[acyl-carrier protein]  (cytosol)

7. enoyl-[acyl-carrier-protein] reductase (NADH) (n-C14:0), EC 1.3.1.9
   H+ + NADH + trans-Tetradec-2-enoyl-[acyl-carrier protein] -> Myristoyl-ACP (n-C14:0ACP) + NAD+  (cytosol)
   Genes: CCO25_RS02985

8. 3-oxoacyl-[acyl-carrier-protein] synthase (n-C16:0), EC 2.3.1.41
   H+ + Malonyl-[acyl-carrier protein] + Myristoyl-ACP (n-C14:0ACP) -> 3-Oxohexadecanoyl-[acyl-carrier protein] + acyl carrier protein + CO2  (cytosol)
   Genes: CCO25_RS01010 and (CCO25_RS02230 or CCO25_RS02360)

9. 3-oxoacyl-[acyl-carrier-protein] reductase (n-C16:0), EC 1.1.1.100
   3-Oxohexadecanoyl-[acyl-carrier protein] + H+ + NADPH <-> R-3-hydroxypalmitoyl-[acyl-carrier protein] + NADP+  (cytosol)
   Genes: (CCO25_RS01030 or CCO25_RS04160) or WP_002782188.1

10. 3-methylbutanoyl-ACPmalonyl-[acyl-carrier-protein] C-acyltransferase (decarboxylating), EC 2.3.1.41
   3-methylbutanoyl-ACP,isovaleryl-ACP + H+ + Malonyl-[acyl-carrier protein] -> 5-methyl-3-oxo-hexanoyl-ACP + acyl carrier protein + CO2  (cytosol)
   Genes: CCO25_RS01010 and (CCO25_RS02360 or CCO25_RS02230)

11. 5-methyl-3-oxo-hexanoyl-ACPNADP+ oxidoreductase, EC 1.1.1.100
   5-methyl-3-oxo-hexanoyl-ACP + H+ + NADPH <-> 5-methyl-3-hydroxy-hexanoyl-ACP + NADP+  (cytosol)
   Genes: CCO25_RS01030 or CCO25_RS04160

12. 5-methyl-3-hydroxy-hexanoyl-ACP hydro-lyase, EC 4.2.1.59
   5-methyl-3-hydroxy-hexanoyl-ACP -> 5-methyl-trans-hex-2-enoyl-ACP + H2O  (cytosol)

13. 5-methyl-trans-hex-2-enoyl-ACPNAD+ oxidoreductase (A-specific), EC 1.3.1.9
   5-methyl-trans-hex-2-enoyl-ACP + H+ + NADH -> 5-methyl-hexanoyl-ACP + NAD+  (cytosol)
   Genes: CCO25_RS02985

14. 5-methyl-hexanoyl-ACPmalonyl-[acyl-carrier-protein] C-acyltransferase (decarboxylating), EC 2.3.1.41
   5-methyl-hexanoyl-ACP + H+ + Malonyl-[acyl-carrier protein] -> 7-methyl-3-oxo-octanoyl-ACP + acyl carrier protein + CO2  (cytosol)
   Genes: CCO25_RS01010 and (CCO25_RS02360 or CCO25_RS02230)

15. 7-methyl-3-oxo-octanoyl-ACPNADP+ oxidoreductase, EC 1.1.1.100
   7-methyl-3-oxo-octanoyl-ACP + H+ + NADPH <-> 7-methyl-3-hydroxy-octanoyl-ACP + NADP+  (cytosol)
   Genes: CCO25_RS01030 or CCO25_RS04160

16. 7-methyl-3-hydroxy-octanoyl-ACP hydro-lyase, EC 4.2.1.59
   7-methyl-3-hydroxy-octanoyl-ACP -> 7-methyl-trans-oct-2-enoyl-ACP + H2O  (cytosol)

17. 7-methyl-trans-oct-2-enoyl-ACPNAD+ oxidoreductase (A-specific), EC 1.3.1.9
   7-methyl-trans-oct-2-enoyl-ACP + H+ + NADH -> 7-methyl-octanoyl-ACP + NAD+  (cytosol)
   Genes: CCO25_RS02985

18. 7-methyl-octanoyl-ACPmalonyl-[acyl-carrier-protein] C-acyltransferase (decarboxylating), EC 2.3.1.41
   7-methyl-octanoyl-ACP + H+ + Malonyl-[acyl-carrier protein] -> 9-methyl-3-oxo-decanoyl-ACP + acyl carrier protein + CO2  (cytosol)
   Genes: (CCO25_RS02360 or CCO25_RS02230) and CCO25_RS01010

19. 9-methyl-3-oxo-decanoyl-ACPNADP+ oxidoreductase, EC 1.1.1.100
   9-methyl-3-oxo-decanoyl-ACP + H+ + NADPH <-> 9-methyl-3-hydroxy-decanoyl-ACP + NADP+  (cytosol)
   Genes: CCO25_RS04160 or CCO25_RS01030

20. 9-methyl-3-hydroxy-decanoyl-ACP hydro-lyase, EC 4.2.1.59
   9-methyl-3-hydroxy-decanoyl-ACP -> 9-methyl-trans-dec-2-enoyl-ACP + H2O  (cytosol)

21. 9-methyl-trans-dec-2-enoyl-ACPNAD+ oxidoreductase (A-specific), EC 1.3.1.9
   9-methyl-trans-dec-2-enoyl-ACP + H+ + NADH -> 9-methyl-decanoyl-ACP + NAD+  (cytosol)
   Genes: CCO25_RS02985

22. 9-methyl-decanoyl-ACPmalonyl-[acyl-carrier-protein] C-acyltransferase (decarboxylating), EC 2.3.1.41
   9-methyl-decanoyl-ACP + H+ + Malonyl-[acyl-carrier protein] -> 11-methyl-3-oxo-dodecanoyl-ACP + acyl carrier protein + CO2  (cytosol)
   Genes: (CCO25_RS02230 or CCO25_RS02360) and CCO25_RS01010

23. 11-methyl-3-oxo-dodecanoyl-ACPNADP+ oxidoreductase, EC 1.1.1.100
   11-methyl-3-oxo-dodecanoyl-ACP + H+ + NADPH <-> 11-methyl-3-hydroxy-dodecanoyl-ACP + NADP+  (cytosol)
   Genes: CCO25_RS01030 or CCO25_RS04160

24. 11-methyl-3-hydroxy-dodecanoyl-ACP hydro-lyase, EC 4.2.1.59
   11-methyl-3-hydroxy-dodecanoyl-ACP -> 11-methyl-trans-dodec-2-enoyl-ACP + H2O  (cytosol)

25. 11-methyl-trans-dodec-2-enoyl-ACPNAD+ oxidoreductase (A-specific), EC 1.3.1.9
   11-methyl-trans-dodec-2-enoyl-ACP + H+ + NADH -> 11-methyl-dodecanoyl-ACP + NAD+  (cytosol)
   Genes: CCO25_RS02985

26. 11-methyl-dodecanoyl-ACPmalonyl-[acyl-carrier-protein] C-acyltransferase (decarboxylating), EC 2.3.1.41
   11-methyl-dodecanoyl-ACP + H+ + Malonyl-[acyl-carrier protein] -> 13-methyl-3-oxo-tetra-decanoyl-ACP + acyl carrier protein + CO2  (cytosol)
   Genes: (CCO25_RS02230 or CCO25_RS02360) and CCO25_RS01010

27. 13-methyl-3-oxo-tetra-decanoyl-ACPNADP+ oxidoreductase, EC 1.1.1.100
   13-methyl-3-oxo-tetra-decanoyl-ACP + H+ + NADPH <-> 13-methyl-3-hydroxy-tetra-decanoyl-ACP + NADP+  (cytosol)
   Genes: CCO25_RS01030 or CCO25_RS04160

28. 13-methyl-3-hydroxy-tetra-decanoyl-ACP hydro-lyase, EC 4.2.1.59
   13-methyl-3-hydroxy-tetra-decanoyl-ACP -> 13-methyl-trans-tetra-dec-2-enoyl-ACP + H2O  (cytosol)

29. 13-methyl-trans-tetra-dec-2-enoyl-ACPNAD+ oxidoreductase (A-specific), EC 1.3.1.9
   13-methyl-trans-tetra-dec-2-enoyl-ACP + H+ + NADH -> 13-methyl-tetra-decanoyl-ACP + NAD+  (cytosol)
   Genes: CCO25_RS02985

30. 13-methyl-tetra-decanoyl-ACPmalonyl-[acyl-carrier-protein] C-acyltransferase (decarboxylating), EC 2.3.1.41
   13-methyl-tetra-decanoyl-ACP + H+ + Malonyl-[acyl-carrier protein] -> 15-methyl-3-oxo-hexa-decanoyl-ACP + acyl carrier protein + CO2  (cytosol)
   Genes: CCO25_RS01010 and (CCO25_RS02230 or CCO25_RS02360)

31. 15-methyl-3-oxo-hexa-decanoyl-ACPNADP+ oxidoreductase, EC 1.1.1.100
   15-methyl-3-oxo-hexa-decanoyl-ACP + H+ + NADPH <-> 15-methyl-3-hydroxy-hexa-decanoyl-ACP + NADP+  (cytosol)
   Genes: CCO25_RS04160 or CCO25_RS01030

32. 15-methyl-3-hydroxy-hexa-decanoyl-ACP hydro-lyase, EC 4.2.1.59
   15-methyl-3-hydroxy-hexa-decanoyl-ACP -> 15-methyl-trans-hexa-dec-2-enoyl-ACP + H2O  (cytosol)

33. 15-methyl-trans-hexa-dec-2-enoyl-ACPNAD+ oxidoreductase (A-specific), EC 1.3.1.9
   15-methyl-trans-hexa-dec-2-enoyl-ACP + H+ + NADH -> 15-methyl-hexa-decanoyl-ACP + NAD+  (cytosol)
   Genes: CCO25_RS02985

34. 4-methyl-3-oxo-hexanoyl-ACPmalonyl-[acyl-carrier-protein] C-acyltransferase (decarboxylating), EC 2.3.1.41
   2-methylbutanoyl-ACP,2-methylbutyryl-ACP + H+ + Malonyl-[acyl-carrier protein] -> 4-methyl-3-oxo-hexanoyl-ACP + acyl carrier protein + CO2  (cytosol)
   Genes: CCO25_RS01010 and (CCO25_RS02360 or CCO25_RS02230)

35. 4-methyl-3-oxo-hexanoyl-ACPNADP+ oxidoreductase, EC 1.1.1.100
   4-methyl-3-oxo-hexanoyl-ACP + H+ + NADPH <-> 4-methyl-3-hydroxy-hexanoyl-ACP + NADP+  (cytosol)
   Genes: CCO25_RS01030 or CCO25_RS04160

36. 4-methyl-3-hydroxy-hexanoyl-ACP hydro-lyase, EC 4.2.1.59
   4-methyl-3-hydroxy-hexanoyl-ACP -> 4-methyl-trans-hex-2-enoyl-ACP + H2O  (cytosol)

37. 4-methyl-trans-hex-2-enoyl-ACPNAD+ oxidoreductase (A-specific), EC 1.3.1.9
   4-methyl-trans-hex-2-enoyl-ACP + H+ + NADH -> 4-methyl-hexanoyl-ACP + NAD+  (cytosol)
   Genes: CCO25_RS02985

38. 4-methyl-hexanoyl-ACPmalonyl-[acyl-carrier-protein] C-acyltransferase (decarboxylating), EC 2.3.1.41
   4-methyl-hexanoyl-ACP + H+ + Malonyl-[acyl-carrier protein] -> 6-methyl-3-oxo-octanoyl-ACP + acyl carrier protein + CO2  (cytosol)
   Genes: CCO25_RS01010 and (CCO25_RS02230 or CCO25_RS02360)

39. 6-methyl-3-oxo-octanoyl-ACPNADP+ oxidoreductase, EC 1.1.1.100
   6-methyl-3-oxo-octanoyl-ACP + H+ + NADPH <-> 6-methyl-3-hydroxy-octanoyl-ACP + NADP+  (cytosol)
   Genes: CCO25_RS04160 or CCO25_RS01030

40. 6-methyl-3-hydroxy-octanoyl-ACP hydro-lyase, EC 4.2.1.59
   6-methyl-3-hydroxy-octanoyl-ACP -> 6-methyl-trans-oct-2-enoyl-ACP + H2O  (cytosol)

41. 6-methyl-trans-oct-2-enoyl-ACPNAD+ oxidoreductase (A-specific), EC 1.3.1.9
   6-methyl-trans-oct-2-enoyl-ACP + H+ + NADH -> 6-methyl-octanoyl-ACP + NAD+  (cytosol)
   Genes: CCO25_RS02985

42. 6-methyl-octanoyl-ACPmalonyl-[acyl-carrier-protein] C-acyltransferase (decarboxylating), EC 2.3.1.41
   6-methyl-octanoyl-ACP + H+ + Malonyl-[acyl-carrier protein] -> 8-methyl-3-oxo-decanoyl-ACP + acyl carrier protein + CO2  (cytosol)
   Genes: CCO25_RS01010 and (CCO25_RS02230 or CCO25_RS02360)

43. 8-methyl-3-oxo-decanoyl-ACPNADP+ oxidoreductase, EC 1.1.1.100
   8-methyl-3-oxo-decanoyl-ACP + H+ + NADPH <-> 8-methyl-3-hydroxy-decanoyl-ACP + NADP+  (cytosol)
   Genes: CCO25_RS01030 or CCO25_RS04160

44. 8-methyl-3-hydroxy-decanoyl-ACP hydro-lyase, EC 4.2.1.59
   8-methyl-3-hydroxy-decanoyl-ACP -> 8-methyl-trans-dec-2-enoyl-ACP + H2O  (cytosol)

45. 8-methyl-trans-dec-2-enoyl-ACPNAD+ oxidoreductase (A-specific), EC 1.3.1.9
   8-methyl-trans-dec-2-enoyl-ACP + H+ + NADH -> 8-methyl-decanoyl-ACP + NAD+  (cytosol)
   Genes: CCO25_RS02985

46. 8-methyl-decanoyl-ACPmalonyl-[acyl-carrier-protein] C-acyltransferase (decarboxylating), EC 2.3.1.41
   8-methyl-decanoyl-ACP + H+ + Malonyl-[acyl-carrier protein] -> 10-methyl-3-oxo-dodecanoyl-ACP + acyl carrier protein + CO2  (cytosol)
   Genes: CCO25_RS01010 and (CCO25_RS02230 or CCO25_RS02360)

47. 10-methyl-3-oxo-dodecanoyl-ACPNADP+ oxidoreductase, EC 1.1.1.100
   10-methyl-3-oxo-dodecanoyl-ACP + H+ + NADPH <-> 10-methyl-3-hydroxy-dodecanoyl-ACP + NADP+  (cytosol)
   Genes: CCO25_RS04160 or CCO25_RS01030

48. 10-methyl-3-hydroxy-dodecanoyl-ACP hydro-lyase, EC 4.2.1.59
   10-methyl-3-hydroxy-dodecanoyl-ACP -> 10-methyl-trans-dodec-2-enoyl-ACP + H2O  (cytosol)

49. 10-methyl-trans-dodec-2-enoyl-ACPNAD+ oxidoreductase (A-specific), EC 1.3.1.9
   10-methyl-trans-dodec-2-enoyl-ACP + H+ + NADH -> 10-methyl-dodecanoyl-ACP + NAD+  (cytosol)
   Genes: CCO25_RS02985

50. 10-methyl-dodecanoyl-ACPmalonyl-[acyl-carrier-protein] C-acyltransferase (decarboxylating), EC 2.3.1.41
   10-methyl-dodecanoyl-ACP + H+ + Malonyl-[acyl-carrier protein] -> 12-methyl-3-oxo-tetra-decanoyl-ACP + acyl carrier protein + CO2  (cytosol)
   Genes: (CCO25_RS02360 or CCO25_RS02230) and CCO25_RS01010

51. 12-methyl-3-oxo-tetra-decanoyl-ACPNADP+ oxidoreductase, EC 1.1.1.100
   12-methyl-3-oxo-tetra-decanoyl-ACP + H+ + NADPH <-> 12-methyl-3-hydroxy-tetra-decanoyl-ACP + NADP+  (cytosol)
   Genes: CCO25_RS01030 or CCO25_RS04160

52. 12-methyl-3-hydroxy-tetra-decanoyl-ACP hydro-lyase, EC 4.2.1.59
   12-methyl-3-hydroxy-tetra-decanoyl-ACP -> 12-methyl-trans-tetra-dec-2-enoyl-ACP + H2O  (cytosol)

53. 12-methyl-trans-tetra-dec-2-enoyl-ACPNAD+ oxidoreductase (A-specific), EC 1.3.1.9
   12-methyl-trans-tetra-dec-2-enoyl-ACP + H+ + NADH -> 12-methyl-tetra-decanoyl-ACP + NAD+  (cytosol)
   Genes: CCO25_RS02985

54. 12-methyl-tetra-decanoyl-ACPmalonyl-[acyl-carrier-protein] C-acyltransferase (decarboxylating), EC 2.3.1.41
   12-methyl-tetra-decanoyl-ACP + H+ + Malonyl-[acyl-carrier protein] -> 14-methyl-3-oxo-hexa-decanoyl-ACP + acyl carrier protein + CO2  (cytosol)
   Genes: (CCO25_RS02230 or CCO25_RS02360) and CCO25_RS01010

55. 14-methyl-3-oxo-hexa-decanoyl-ACPNADP+ oxidoreductase, EC 1.1.1.100
   14-methyl-3-oxo-hexa-decanoyl-ACP + H+ + NADPH <-> 14-methyl-3-hydroxy-hexa-decanoyl-ACP + NADP+  (cytosol)
   Genes: CCO25_RS04160 or CCO25_RS01030

56. 14-methyl-3-hydroxy-hexa-decanoyl-ACP hydro-lyase, EC 4.2.1.59
   14-methyl-3-hydroxy-hexa-decanoyl-ACP -> 14-methyl-trans-hexa-dec-2-enoyl-ACP + H2O  (cytosol)

57. 14-methyl-trans-hexa-dec-2-enoyl-ACPNAD+ oxidoreductase (A-specific), EC 1.3.1.9
   14-methyl-trans-hexa-dec-2-enoyl-ACP + H+ + NADH -> 14-methyl-hexa-decanoyl-ACP + NAD+  (cytosol)
   Genes: CCO25_RS02985

58. 10-methyl-trans-undec-2-enoyl-ACPNAD+ oxidoreductase (A-specific), EC 1.3.1.9
   10-methyl-trans-undec-2-enoyl-ACP + H+ + NADH -> 10-methyl-undecanoyl-ACP + NAD+  (cytosol)
   Genes: CCO25_RS02985

59. 10-methyl-undecanoyl-ACPmalonyl-[acyl-carrier-protein] C-acyltransferase (decarboxylating), EC 2.3.1.41
   10-methyl-undecanoyl-ACP + H+ + Malonyl-[acyl-carrier protein] -> 12-methyl-3-oxo-tridecanoyl-ACP + acyl carrier protein + CO2  (cytosol)
   Genes: CCO25_RS01010 and (CCO25_RS02360 or CCO25_RS02230)

60. 12-methyl-3-oxo-tridecanoyl-ACPNADP+ oxidoreductase, EC 1.1.1.100
   12-methyl-3-oxo-tridecanoyl-ACP + H+ + NADPH <-> 12-methyl-3-hydroxy-tridecanoyl-ACP + NADP+  (cytosol)
   Genes: CCO25_RS01030 or CCO25_RS04160

61. 12-methyl-trans-tridec-2-enoyl-ACPNAD+ oxidoreductase (A-specific), EC 1.3.1.9
   12-methyl-trans-tridec-2-enoyl-ACP + H+ + NADH -> 12-methyl-tridecanoyl-ACP + NAD+  (cytosol)
   Genes: CCO25_RS02985

62. 12-methyl-tridecanoyl-ACPmalonyl-[acyl-carrier-protein] C-acyltransferase (decarboxylating), EC 2.3.1.41
   12-methyl-tridecanoyl-ACP + H+ + Malonyl-[acyl-carrier protein] -> 14-methyl-3-oxo-pentadecanoyl-ACP + acyl carrier protein + CO2  (cytosol)
   Genes: (CCO25_RS02360 or CCO25_RS02230) and CCO25_RS01010

63. 14-methyl-3-oxo-pentadecanoyl-ACPNADP+ oxidoreductase, EC 1.1.1.100
   14-methyl-3-oxo-pentadecanoyl-ACP + H+ + NADPH <-> 14-methyl-3-hydroxy-pentadecanoyl-ACP + NADP+  (cytosol)
   Genes: CCO25_RS04160 or CCO25_RS01030

64. 14-methyl-trans-pentadec-2-enoyl-ACPNAD+ oxidoreductase (A-specific), EC 1.3.1.9
   14-methyl-trans-pentadec-2-enoyl-ACP + H+ + NADH -> 14-methyl-pentadecanoyl-ACP + NAD+  (cytosol)
   Genes: CCO25_RS02985

65. enoyl-[acyl-carrier-protein] reductase (NADH) (n-C16:0), EC 1.3.1.9
   H+ + NADH + trans-Hexadec-2-enoyl-[acyl-carrier protein] -> NAD+ + Palmitoyl-ACP (n-C16:0ACP)  (cytosol)
   Genes: CCO25_RS02985

66. 3-oxoacyl-[acyl-carrier-protein] synthase (n-C18:0), EC 2.3.1.41
   H+ + Malonyl-[acyl-carrier protein] + Palmitoyl-ACP (n-C16:0ACP) -> 3-Oxooctadecanoyl-[acyl-carrier protein] + acyl carrier protein + CO2  (cytosol)
   Genes: CCO25_RS01010 and (CCO25_RS02230 or CCO25_RS02360)

67. 3-oxoacyl-[acyl-carrier-protein] reductase (n-C18:0), EC 1.1.1.100
   3-Oxooctadecanoyl-[acyl-carrier protein] + H+ + NADPH <-> (R)-3-Hydroxyoctadecanoyl-[acyl-carrier protein] + NADP+  (cytosol)
   Genes: CCO25_RS01030 or CCO25_RS04160

68. enoyl-[acyl-carrier-protein] reductase (NADH) (n-C18:0), EC 1.3.1.9
   H+ + NADH + trans-octadec-2-enoyl-[acyl-carrier protein] -> NAD+ + Octadecanoyl-ACP (n-C18:0ACP)  (cytosol)
   Genes: CCO25_RS02985

69. 4-methyl-trans-pent-2-enoyl-ACPNAD+ oxidoreductase (A-specific), EC 1.3.1.9
   4-methyl-trans-pent-2-enoyl-ACP + H+ + NADH -> 4-methyl-pentanoyl-ACP + NAD+  (cytosol)
   Genes: CCO25_RS02985

70. 4-methyl-pentanoyl-ACPmalonyl-[acyl-carrier-protein] C-acyltransferase (decarboxylating), EC 2.3.1.41
   4-methyl-pentanoyl-ACP + H+ + Malonyl-[acyl-carrier protein] -> 6-methyl-3-oxo-heptanoyl-ACP + acyl carrier protein + CO2  (cytosol)
   Genes: (CCO25_RS02360 or CCO25_RS02230) and CCO25_RS01010

71. 6-methyl-3-oxo-heptanoyl-ACPNADP+ oxidoreductase, EC 1.1.1.100
   6-methyl-3-oxo-heptanoyl-ACP + H+ + NADPH <-> 6-methyl-3-hydroxy-heptanoyl-ACP + NADP+  (cytosol)
   Genes: CCO25_RS04160 or CCO25_RS01030

72. 6-methyl-trans-hept-2-enoyl-ACPNAD+ oxidoreductase (A-specific), EC 1.3.1.9
   6-methyl-trans-hept-2-enoyl-ACP + H+ + NADH -> 6-methyl-heptanoyl-ACP + NAD+  (cytosol)
   Genes: CCO25_RS02985

73. 6-methyl-heptanoyl-ACPmalonyl-[acyl-carrier-protein] C-acyltransferase (decarboxylating), EC 2.3.1.41
   6-methyl-heptanoyl-ACP + H+ + Malonyl-[acyl-carrier protein] -> 8-methyl-3-oxo-nonanoyl-ACP + acyl carrier protein + CO2  (cytosol)
   Genes: CCO25_RS01010 and (CCO25_RS02360 or CCO25_RS02230)

74. 8-methyl-3-oxo-nonanoyl-ACPNADP+ oxidoreductase, EC 1.1.1.100
   8-methyl-3-oxo-nonanoyl-ACP + H+ + NADPH <-> 8-methyl-3-hydroxy-nonanoyl-ACP + NADP+  (cytosol)
   Genes: CCO25_RS04160 or CCO25_RS01030

75. 8-methyl-trans-non-2-enoyl-ACPNAD+ oxidoreductase (A-specific), EC 1.3.1.9
   8-methyl-trans-non-2-enoyl-ACP + H+ + NADH -> 8-methyl-nonanoyl-ACP + NAD+  (cytosol)
   Genes: CCO25_RS02985

76. 8-methyl-nonanoyl-ACPmalonyl-[acyl-carrier-protein] C-acyltransferase (decarboxylating), EC 2.3.1.41
   8-methyl-nonanoyl-ACP + H+ + Malonyl-[acyl-carrier protein] -> 10-methyl-3-oxo-undecanoyl-ACP + acyl carrier protein + CO2  (cytosol)
   Genes: CCO25_RS01010 and (CCO25_RS02360 or CCO25_RS02230)

77. 10-methyl-3-oxo-undecanoyl-ACPNADP+ oxidoreductase, EC 1.1.1.100
   10-methyl-3-oxo-undecanoyl-ACP + H+ + NADPH <-> 10-methyl-3-hydroxy-undecanoyl-ACP + NADP+  (cytosol)
   Genes: CCO25_RS04160 or CCO25_RS01030

78. Fatty-Acid- Coenzyme A Ligase (Tetradecanoate), EC 6.2.1.3
   ATP + CoA + tetradecanoate (n-C14:0) -> AMP + Diphosphate + Tetradecanoyl-CoA (n-C14:0CoA)  (cytosol)

79. beta-ketoacyl-ACP synthase, EC 2.3.1.41
   Acetyl-ACP + H+ + Malonyl-[acyl-carrier protein] -> acyl carrier protein + Acetoacetyl-ACP + CO2  (cytosol)
   Genes: CCO25_RS01010 and (CCO25_RS02360 or CCO25_RS02230)

80. 3-oxoacyl-[acyl-carrier-protein] reductase (n-C4:0), EC 1.1.1.100
   Acetoacetyl-ACP + H+ + NADPH <-> (3R)-3-Hydroxyacyl-[acyl-carrier protein] + NADP+  (cytosol)
   Genes: (CCO25_RS01030 or CCO25_RS04160) or WP_002782188.1

81. 3-hydroxyacyl-[acyl-carrier-protein] dehydratase (n-C4:0), EC 4.2.1.59
   (3R)-3-Hydroxyacyl-[acyl-carrier protein] -> But-2-enoyl-[acyl-carrier protein] + H2O  (cytosol)

82. enoyl-[acyl-carrier-protein] reductase (NADH) (n-C4:0), EC 1.3.1.9
   But-2-enoyl-[acyl-carrier protein] + H+ + NADH -> Butyryl-ACP (n-C4:0ACP) + NAD+  (cytosol)
   Genes: CCO25_RS02985

83. 3-oxoacyl-[acyl-carrier-protein] synthase (n-C6:0), EC 2.3.1.41
   Butyryl-ACP (n-C4:0ACP) + H+ + Malonyl-[acyl-carrier protein] -> 3-Oxohexanoyl-[acyl-carrier protein] + acyl carrier protein + CO2  (cytosol)
   Genes: (CCO25_RS02230 or CCO25_RS02360) and CCO25_RS01010

84. 3-oxoacyl-[acyl-carrier-protein] reductase (n-C6:0), EC 1.1.1.100
   3-Oxohexanoyl-[acyl-carrier protein] + H+ + NADPH <-> (R)-3-Hydroxyhexanoyl-[acyl-carrier protein] + NADP+  (cytosol)
   Genes: (CCO25_RS01030 or CCO25_RS04160) or WP_002782188.1

85. 3-hydroxyacyl-[acyl-carrier-protein] dehydratase (n-C6:0), EC 4.2.1.59
   (R)-3-Hydroxyhexanoyl-[acyl-carrier protein] -> H2O + trans-Hex-2-enoyl-[acyl-carrier protein]  (cytosol)

86. enoyl-[acyl-carrier-protein] reductase (NADH) (n-C6:0), EC 1.3.1.9
   H+ + NADH + trans-Hex-2-enoyl-[acyl-carrier protein] -> Hexanoyl-ACP (n-C6:0ACP) + NAD+  (cytosol)
   Genes: CCO25_RS02985

87. 3-oxoacyl-[acyl-carrier-protein] synthase (n-C8:0), EC 2.3.1.41
   H+ + Hexanoyl-ACP (n-C6:0ACP) + Malonyl-[acyl-carrier protein] -> 3-Oxooctanoyl-[acyl-carrier protein] + acyl carrier protein + CO2  (cytosol)
   Genes: CCO25_RS01010 and (CCO25_RS02360 or CCO25_RS02230)

88. 3-oxoacyl-[acyl-carrier-protein] reductase (n-C8:0), EC 1.1.1.100
   3-Oxooctanoyl-[acyl-carrier protein] + H+ + NADPH <-> (R)-3-Hydroxyoctanoyl-[acyl-carrier protein] + NADP+  (cytosol)
   Genes: (CCO25_RS04160 or CCO25_RS01030) or WP_002782188.1

89. 3-hydroxyacyl-[acyl-carrier-protein] dehydratase (n-C8:0), EC 4.2.1.59
   (R)-3-Hydroxyoctanoyl-[acyl-carrier protein] -> H2O + trans-Oct-2-enoyl-[acyl-carrier protein]  (cytosol)

90. enoyl-[acyl-carrier-protein] reductase (NADH) (n-C8:0), EC 1.3.1.9
   H+ + NADH + trans-Oct-2-enoyl-[acyl-carrier protein] -> NAD+ + Octanoyl-ACP (n-C8:0ACP)  (cytosol)
   Genes: CCO25_RS02985

91. 3-oxoacyl-[acyl-carrier-protein] synthase (n-C10:0), EC 2.3.1.41
   H+ + Malonyl-[acyl-carrier protein] + Octanoyl-ACP (n-C8:0ACP) -> 3-Oxodecanoyl-[acyl-carrier protein] + acyl carrier protein + CO2  (cytosol)
   Genes: CCO25_RS01010 and (CCO25_RS02360 or CCO25_RS02230)

92. 3-oxoacyl-[acyl-carrier-protein] reductase (n-C10:0), EC 1.1.1.100
   3-Oxodecanoyl-[acyl-carrier protein] + H+ + NADPH <-> (R)-3-Hydroxydecanoyl-[acyl-carrier protein] + NADP+  (cytosol)
   Genes: (CCO25_RS04160 or CCO25_RS01030) or WP_002782188.1

93. 3-hydroxyacyl-[acyl-carrier-protein] dehydratase (n-C10:0), EC 4.2.1.59
   (R)-3-Hydroxydecanoyl-[acyl-carrier protein] -> H2O + trans-Dec-2-enoyl-[acyl-carrier protein]  (cytosol)

94. enoyl-[acyl-carrier-protein] reductase (NADH) (n-C10:0), EC 1.3.1.9
   H+ + NADH + trans-Dec-2-enoyl-[acyl-carrier protein] -> Decanoyl-ACP (n-C10:0ACP) + NAD+  (cytosol)
   Genes: CCO25_RS02985

95. 3-oxoacyl-[acyl-carrier-protein] synthase (n-C12:0), EC 2.3.1.41
   Decanoyl-ACP (n-C10:0ACP) + H+ + Malonyl-[acyl-carrier protein] -> 3-Oxododecanoyl-[acyl-carrier protein] + acyl carrier protein + CO2  (cytosol)
   Genes: (CCO25_RS02230 or CCO25_RS02360) and CCO25_RS01010

96. 3-oxoacyl-[acyl-carrier-protein] reductase (n-C12:0), EC 1.1.1.100
   3-Oxododecanoyl-[acyl-carrier protein] + H+ + NADPH <-> (R)-3-Hydroxydodecanoyl-[acyl-carrier protein] + NADP+  (cytosol)
   Genes: (CCO25_RS04160 or CCO25_RS01030) or WP_002782188.1

97. 3-hydroxyacyl-[acyl-carrier-protein] dehydratase (n-C12:0), EC 4.2.1.59
   (R)-3-Hydroxydodecanoyl-[acyl-carrier protein] -> H2O + trans-Dodec-2-enoyl-[acyl-carrier protein]  (cytosol)

98. enoyl-[acyl-carrier-protein] reductase (NADH) (n-C12:0), EC 1.3.1.9
   H+ + NADH + trans-Dodec-2-enoyl-[acyl-carrier protein] -> Dodecanoyl-ACP (n-C12:0ACP) + NAD+  (cytosol)
   Genes: CCO25_RS02985

99. Fatty acid biosynthesis (n-C18:0)
   Acetoacetyl-ACP + 23 H+ + 7 Malonyl-[acyl-carrier protein] + 16 NADPH -> 7 acyl carrier protein + 7 CO2 + 8 H2O + 16 NADP+ + Octadecanoyl-ACP (n-C18:0ACP)  (cytosol)

100. Fatty Acid Synthase Polyunsaturated Fatty Acid Biosynthesis, EC 2.3.1.85
   3-Oxostearoyl-ACP + H+ + NADPH -> 3-Hydroxystearoyl-ACP + NADP+  (cytosol)
   Genes: WP_002782188.1

Subsystem: Fatty acid synthesis